Thiamine metabolism in Nocardia farcinica
Subsystem of KBase model GCF_001182745.1, a genome-scale metabolic model of Nocardia farcinica. It holds 6 reactions and 5 genes.
The model file names no subsystems; reactions are grouped by the subsystem or pathway that their identifiers have in BiGG, VMH, KEGG or MetaCyc, so a group may be only a fragment of its pathway.

1. ATP:4-amino-5-hydroxymethyl-2-methylpyrimidine 5-phosphotransferase, EC 2.7.1.49
   ATP + Toxopyrimidine <=> ADP + H+ + 4-Amino-5-phosphomethyl-2-methylpyrimidine  (cytosol)
   Genes: AMO33_RS22130

2. ATP:4-amino-2-methyl-5-phosphomethylpyrimidine phosphotransferase, EC 2.7.4.7
   ATP + H+ + 4-Amino-5-phosphomethyl-2-methylpyrimidine <=> ADP + 4-Amino-2-methyl-5-diphosphomethylpyrimidine  (cytosol)
   Genes: AMO33_RS22130

3. 2-methyl-4-amino-5-hydroxymethylpyrimidine-diphosphate:4-methyl-5-(2-phosphoethyl)-thiazole 2-methyl-4-aminopyridine-5-methenyltransferase, EC 2.5.1.3
   4-Methyl-5--2-phosphoethyl-thiazole + 4-Amino-2-methyl-5-diphosphomethylpyrimidine <=> PPi + Thiamine phosphate  (cytosol)
   Genes: AMO33_RS22010

4. ATP:thiamin-phosphate phosphotransferase, EC 2.7.4.16
   ATP + H+ + Thiamine phosphate <=> ADP + TPP  (cytosol)
   Genes: AMO33_RS27745

5. glycine oxidase, EC 1.4.3.19
   Glycine => 3 H+ + Iminoglycine  (cytosol)
   Genes: AMO33_RS22015

6. 1-Deoxy-D-xylulose-5-phosphate pyruvate-lyase (carboxylating), EC 2.2.1.7
   Pyruvate + H+ + Glyceraldehyde3-phosphate => CO2 + 1-deoxy-D-xylulose5-phosphate  (cytosol)
   Genes: AMO33_RS00785

Genes: AMO33_RS22010, AMO33_RS22130, AMO33_RS22015, AMO33_RS00785, AMO33_RS27745